Polyketide sugar unit biosynthesis in Sulfurimonas autotrophica (strain ATCC BAA-671 / DSM 16294 / JCM 11897 / OK10)
Subsystem of Path2Models BMID000000141804, a genome-scale metabolic model of Sulfurimonas autotrophica (strain ATCC BAA-671 / DSM 16294 / JCM 11897 / OK10). It holds 4 reactions and 10 genes.
The model assigns no subsystems; reactions are grouped by the KEGG pathway of their KEGG reaction, so a group may be only a fragment of its pathway. Arrows are two-way because the pipeline did not curate directions.

1. dTDP-6-deoxy-L-talose:NADP+ 4-oxidoreductase, EC 1.1.1.133, 1.1.1.134
   H(+) + dTDP-4-dehydro-6-deoxy-L-mannose(2-) + NADPH <-> NADP(+) + dTDP-6-deoxy-beta-L-mannose  (intracellular)
   Genes: Saut_0259 or Saut_1490 or MetaCyc_GH0V_1526_MONOMER or MetaCyc_GH0V_265_MONOMER

2. dTDP-4-dehydro-6-deoxy-D-glucose 3,5-epimerase, EC 5.1.3.13
   dTDP-4-dehydro-6-deoxy-L-mannose(2-) <-> dTDP-4-dehydro-6-deoxy-alpha-D-glucose  (intracellular)
   Genes: Saut_0258 or MetaCyc_GH0V_264_MONOMER

3. dTDPglucose 4,6-hydro-lyase, EC 4.2.1.46
   H2O + dTDP-4-dehydro-6-deoxy-alpha-D-glucose <-> dTDP-alpha-D-glucose  (intracellular)
   Genes: Saut_0260 or MetaCyc_GH0V_266_MONOMER

4. dTTP:alpha-D-glucose-1-phosphate thymidylyltransferase, EC 2.7.7.24, 2.7.7.33
   H(+) + diphosphate(3-) + dTDP-alpha-D-glucose <-> H(+) + dTTP(3-) + alpha-D-glucose 1-phosphate(2-)  (intracellular)
   Genes: Saut_0257 or MetaCyc_GH0V_263_MONOMER

Genes: Saut_0259, Saut_1490, MetaCyc_GH0V_1526_MONOMER, MetaCyc_GH0V_265_MONOMER, Saut_0258, MetaCyc_GH0V_264_MONOMER, Saut_0260, MetaCyc_GH0V_266_MONOMER, Saut_0257, MetaCyc_GH0V_263_MONOMER